Cardiolipin Biosynthesis CL(i-12:0/a-15:0/i-17:0/i-20:0) (SMP0049979, PW050887)

Organism: Homo sapiens
Category: Disease

Summary:
Cardiolipin (CL) is an important component of the inner mitochondrial membrane where it constitutes about 20% of the total lipid composition. It is essential for the optimal function of numerous enzymes that are involved in mitochondrial energy metabolism. (Wikipedia) Cardiolipin biosynthesis occurs mainly in the mitochondria, but there also exists an alternative synthesis route for CDP-diacylglycerol that takes place in the endoplasmic reticulum. This second route may supplement this pathway. All membrane-localized enzymes are coloured dark green in the image. First, dihydroxyacetone phosphate (or glycerone phosphate) from glycolysis is used by the cytosolic enzyme glycerol-3-phosphate dehydrogenase [NAD(+)] to synthesize sn-glycerol 3-phosphate. Second, the mitochondrial outer membrane enzyme glycerol-3-phosphate acyltransferase esterifies an acyl-group to the sn-1 position of sn-glycerol 3-phosphate to form 1-acyl-sn-glycerol 3-phosphate (lysophosphatidic acid or LPA). Third, the enzyme 1-acyl-sn-glycerol-3-phosphate acyltransferase converts LPA into phosphatidic acid (PA or 1,2-diacyl-sn-glycerol 3-phosphate) by esterifying an acyl-group to the sn-2 position of the glycerol backbone. PA is then transferred to the inner mitochondrial membrane to continue cardiolipin synthesis. Fourth, magnesium-dependent phosphatidate cytidylyltransferase catalyzes the conversion of PA into CDP-diacylglycerol. Fifth, CDP-diacylglycerol--glycerol-3-phosphate 3-phosphatidyltransferase synthesizes phosphatidylglycerophosphate (PGP). Sixth, phosphatidylglycerophosphatase and protein-tyrosine phosphatase dephosphorylates PGP to form phosphatidylglycerol (PG). Last, cardiolipin synthase catalyzes the synthesis of cardiolipin by transferring a phosphatidyl group from a second CDP-diacylglycerol to PG. It requires a divalent metal cation cofactor. Newly synthesized cardiolipins undergo remodeling, a process carried out by the enzyme tafazzin. A mutated tafazzin gene disrupts this post-synthetic remodeling and causes Barth syndrome (BTHS), an X-linked human disease (PMID: 16973164). BTHS patients seem to lack acyl specificity and consequently, many potential cardiolipin species can exist (PMID: 16226238).

Reactions and transport:
1. NADH + Dihydroxyacetone phosphate + Hydrogen Ion => NAD + Glycerol 3-phosphate; catalyst: Glycerol-3-phosphate dehydrogenase [NAD(+)], cytoplasmic (GPD1)
2. Isododecanoyl-CoA + Glycerol 3-phosphate => Coenzyme A + LPA(i-12:0/0:0); catalyst: Glycerol-3-phosphate acyltransferase 1, mitochondrial (GPAM)
3. LPA(i-12:0/0:0) + Anteisopentadecanoyl-CoA => Coenzyme A + PA(i-12:0/a-15:0); catalyst: 1-acyl-sn-glycerol-3-phosphate acyltransferase epsilon (AGPAT5)
4. Cytidine triphosphate + PA(i-12:0/a-15:0) => CDP-DG(i-12:0/a-15:0) + Pyrophosphate; catalyst: Phosphatidate cytidylyltransferase 2 (CDS2); EC 2.7.7.41
5. CDP-DG(i-12:0/a-15:0) + Glycerol 3-phosphate => Cytidine monophosphate + PGP(i-12:0/a-15:0); catalyst: CDP-diacylglycerol--glycerol-3-phosphate 3-phosphatidyltransferase, mitochondrial (PGS1); EC 2.7.8.5
6. Water + PGP(i-12:0/a-15:0) => PG(i-12:0/a-15:0) + Phosphate; catalyst: Phosphatidylglycerophosphatase and protein-tyrosine phosphatase 1 (PTPMT1)
7. CDP-DG(i-17:0/i-20:0) + PG(i-12:0/a-15:0) => Cytidine monophosphate + CL(i-12:0/a-15:0/i-17:0/i-20:0); catalyst: Cardiolipin synthase (CRLS1)

Linked pathways:
Glycolysis via Dihydroxyacetone phosphate

Proteins:
Phosphatidate cytidylyltransferase 2 (CDS2, O95674); Cardiolipin synthase (CRLS1, Q9UJA2); CDP-diacylglycerol--glycerol-3-phosphate 3-phosphatidyltransferase, mitochondrial (PGS1, Q32NB8); Glycerol-3-phosphate acyltransferase 1, mitochondrial (GPAM, Q9HCL2); Glycerol-3-phosphate dehydrogenase [NAD(+)], cytoplasmic (GPD1, P21695); Phosphatidylglycerophosphatase and protein-tyrosine phosphatase 1 (PTPMT1, Q8WUK0); 1-acyl-sn-glycerol-3-phosphate acyltransferase epsilon (AGPAT5, Q9NUQ2)

Metabolites:
Anteisopentadecanoyl-CoA; CDP-DG(i-12:0/a-15:0); CDP-DG(i-17:0/i-20:0); CL(i-12:0/a-15:0/i-17:0/i-20:0); Coenzyme A; Cytidine monophosphate; Cytidine triphosphate; Dihydroxyacetone phosphate; Glycerol 3-phosphate; Hydrogen Ion; Isododecanoyl-CoA; LPA(i-12:0/0:0); NAD; NADH; PA(i-12:0/a-15:0); PG(i-12:0/a-15:0); PGP(i-12:0/a-15:0); Phosphate; Pyrophosphate; Water

References:
PMID 16678169, PMID 21173190, PMID 22409430, PMID 18238778, PMID 16460752, PMID 24549054, PMID 7772607, PMID 14702039, PMID 17974005